Fatty Acid Degradation in Fusobacterium nucleatum
Subsystem of 851.301 (emmamglass/PATHGENN), a genome-scale metabolic model of Fusobacterium nucleatum. It holds 8 reactions and 8 genes.
The model file names no subsystems; reactions are grouped by the subsystem or pathway that their identifiers have in BiGG, VMH, KEGG or MetaCyc, so a group may be only a fragment of its pathway.
The model names genes by KEGG entries, such as fhw:RN87_05495. These are probably homologs, not this organism's own genes.

1. Acetyl-Coa C-Acyltransferase, Putative / 3-Ketoacyl-Coa Thiolase, Putative (rxn31210_c), EC 2.3.1.9
   2 Acetyl-CoA ⇌ CoA + Acetoacetyl-CoA  (cytosol)
   Genes: fhw:RN87_05495

2. Butanoyl-CoA:oxygen 2-oxidoreductase (rxn31412_c), EC 1.3.3.6, 1.3.8.1, 1.3.99.-
   FAD + Butyryl-CoA ⇌ Crotonyl-CoA + FADH2  (cytosol)
   Genes: fhw:RN87_07185 or fnu:FN1424 or fnu:FN1535 or psyt:DSAG12_01122

3. Probable Enoyl-Coa Hydratase/Isomerase (rxn34630_c), EC 4.2.1.-, 4.2.1.17, 4.2.1.55
   H2O + Crotonyl-CoA ⇌ (S)-3-Hydroxybutyryl-CoA  (cytosol)
   Genes: fhw:RN87_08040

4. Lauroyl-CoA:(acceptor) 2,3-oxidoreductase (rxn31441_c), EC 1.3.3.6, 1.3.99.-, 1.3.99.13
   (2E)-Dodecenoyl-CoA + FADH2 → Lauroyl-CoA + FAD  (cytosol)
   Genes: psyt:DSAG12_01122

5. Octanoyl-CoA:oxygen 2-oxidoreductase (rxn31439_c), EC 1.3.3.6, 1.3.99.-, 1.3.99.13
   (2E)-Octenoyl-CoA + FADH2 → Octanoyl-CoA + FAD  (cytosol)
   Genes: psyt:DSAG12_01122

6. Decanoyl-CoA:(acceptor) 2,3-oxidoreductase (rxn31451_c), EC 1.3.3.6, 1.3.99.-, 1.3.99.13
   (2E)-Decenoyl-CoA + FADH2 → Decanoyl-CoA + FAD  (cytosol)
   Genes: psyt:DSAG12_01122

7. primary_alcohol:NAD+ oxidoreductase (rxn05871_c), EC 1.1.1.1, 1.1.1.71
   1-Alcohol + NAD ⇌ NADH + H+ + RCHO  (cytosol)
   Genes: rpc:RPC_2974

8. Aldehyde:NAD+ oxidoreductase (rxn15053_c), EC 1.2.1.3, 1.2.1.5
   H2O + NAD + RCHO ⇌ Fatty acid + NADH + 2 H+  (cytosol)
   Genes: fhw:RN87_05310

Genes: fhw:RN87_05495, fhw:RN87_07185, fnu:FN1424, fnu:FN1535, psyt:DSAG12_01122, fhw:RN87_08040, fhw:RN87_05310, rpc:RPC_2974